A KEGG organism pathway
Organism: Synechococcus sp. KORDI-100 (Prokaryotes > Bacteria > Cyanobacteriota > Synechococcus)
Projected from a reference pathway through KEGG orthologs, so not all of it need apply to this organism.

## Reaction sequence 1
Step 1: CO2 + D-Ribulose 1,5-bisphosphate => 3-Phospho-D-glycerate. D-Ribulose 1,5-bisphosphate + CO2 + H2O <=> 2 3-Phospho-D-glycerate (R00024, EC 4.1.1.39). Catalysed by ribulose-bisphosphate carboxylase large chain: rbcL (KR100_05495); ribulose-bisphosphate carboxylase small chain: KR100_05500.
Step 2: 3-Phospho-D-glycerate => 3-Phospho-D-glyceroyl phosphate. ATP + 3-Phospho-D-glycerate <=> ADP + 3-Phospho-D-glyceroyl phosphate (R01512, EC 2.7.2.3). Catalysed by phosphoglycerate kinase: pgk (KR100_15180).
Step 3: 3-Phospho-D-glyceroyl phosphate => D-Glyceraldehyde 3-phosphate. D-Glyceraldehyde 3-phosphate + Orthophosphate + NAD+ <=> 3-Phospho-D-glyceroyl phosphate + NADH + H+ (R01061, EC 1.2.1.59). Catalysed by glyceraldehyde-3-phosphate dehydrogenase (NAD(P)+) (phosphorylating): gapA (KR100_00955). Alternatively: D-Glyceraldehyde 3-phosphate + Orthophosphate + NADP+ <=> 3-Phospho-D-glyceroyl phosphate + NADPH + H+ (R01063, EC 1.2.1.59). Catalysed by glyceraldehyde-3-phosphate dehydrogenase (NAD(P)+) (phosphorylating): gapA.
Step 4: D-Glyceraldehyde 3-phosphate <=> Glycerone phosphate (R01015, EC 5.3.1.1). Catalysed by triosephosphate isomerase (TIM): KR100_06485.
Step 5: D-Glyceraldehyde 3-phosphate + Glycerone phosphate => D-Fructose 1,6-bisphosphate. D-Fructose 1,6-bisphosphate <=> Glycerone phosphate + D-Glyceraldehyde 3-phosphate (R01068, EC 4.1.2.13). Catalysed by fructose-bisphosphate aldolase, class I: KR100_06270; fructose-bisphosphate aldolase, class II: KR100_06275.
Step 6: D-Fructose 1,6-bisphosphate => D-Fructose 6-phosphate. D-Fructose 1,6-bisphosphate + H2O <=> D-Fructose 6-phosphate + Orthophosphate (R00762, EC 3.1.3.11). Catalysed by fructose-1,6-bisphosphatase II / sedoheptulose-1,7-bisphosphatase: glpX (KR100_09415).
Step 7: D-Fructose 6-phosphate + D-Glyceraldehyde 3-phosphate <=> D-Erythrose 4-phosphate + D-Xylulose 5-phosphate (R01067, EC 2.2.1.1). Catalysed by transketolase: KR100_01385, KR100_01390, KR100_01830.
Step 8: D-Erythrose 4-phosphate + Glycerone phosphate => Sedoheptulose 1,7-bisphosphate. Sedoheptulose 1,7-bisphosphate <=> Glycerone phosphate + D-Erythrose 4-phosphate (R01829, EC 4.1.2.13). Catalysed by fructose-bisphosphate aldolase, class I: KR100_06270; fructose-bisphosphate aldolase, class II: KR100_06275.
Step 9: From the product of step 7: D-Erythrose 4-phosphate + D-Fructose 6-phosphate => Sedoheptulose 7-phosphate + D-Glyceraldehyde 3-phosphate. Sedoheptulose 7-phosphate + D-Glyceraldehyde 3-phosphate <=> D-Erythrose 4-phosphate + D-Fructose 6-phosphate (R08575, EC 2.2.1.2). Catalysed by transaldolase: KR100_05250.
Step 10: From the product of step 8: Sedoheptulose 1,7-bisphosphate => Sedoheptulose 7-phosphate. Sedoheptulose 1,7-bisphosphate + H2O <=> Sedoheptulose 7-phosphate + Orthophosphate (R01845, EC 3.1.3.11, 3.1.3.37). Catalysed by fructose-1,6-bisphosphatase II / sedoheptulose-1,7-bisphosphatase: glpX.
Step 11: Sedoheptulose 7-phosphate + D-Glyceraldehyde 3-phosphate <=> D-Ribose 5-phosphate + D-Xylulose 5-phosphate (R01641, EC 2.2.1.1). Catalysed by transketolase: KR100_01385, KR100_01390, KR100_01830.
Step 12: D-Ribose 5-phosphate <=> D-Ribulose 5-phosphate (R01056, EC 5.3.1.6). Catalysed by ribose 5-phosphate isomerase A: KR100_12825.
Step 13: From the product of step 11: D-Xylulose 5-phosphate => D-Ribulose 5-phosphate. D-Ribulose 5-phosphate <=> D-Xylulose 5-phosphate (R01529, EC 5.1.3.1). Catalysed by ribulose-phosphate 3-epimerase: KR100_09420.
Step 14: D-Ribulose 5-phosphate => D-Ribulose 1,5-bisphosphate. ATP + D-Ribulose 5-phosphate <=> ADP + D-Ribulose 1,5-bisphosphate (R01523, EC 2.7.1.19). Catalysed by phosphoribulokinase: KR100_06215.

## Reaction sequence 2
Step 1: Phosphoenolpyruvate + CO2 => Oxaloacetate. Orthophosphate + Oxaloacetate <=> H2O + Phosphoenolpyruvate + CO2 (R00345, EC 4.1.1.31). Catalysed by phosphoenolpyruvate carboxylase: KR100_03495.
Step 2: Oxaloacetate => (S)-Malate. (S)-Malate + NAD+ <=> Oxaloacetate + NADH + H+ (R00342, EC 1.1.1.37). Catalysed by malate dehydrogenase: KR100_02535.

## Compounds on the reference map, across all species
H2O; CO2; Pyruvate; Oxaloacetate; L-Alanine; L-Aspartate; Phosphoenolpyruvate; D-Fructose 6-phosphate; Glycerone phosphate; D-Ribose 5-phosphate; D-Glyceraldehyde 3-phosphate; (S)-Malate; 3-Phospho-D-glycerate; D-Ribulose 5-phosphate; D-Xylulose 5-phosphate; 3-Phospho-D-glyceroyl phosphate; D-Erythrose 4-phosphate; D-Fructose 1,6-bisphosphate; Sedoheptulose 1,7-bisphosphate; D-Ribulose 1,5-bisphosphate; Sedoheptulose 7-phosphate

The pathway described above: Carbon fixation in photosynthetic organisms - Synechococcus sp. KORDI-100
KEGG pathway synk00710
Class: Metabolism > Energy metabolism

## Modules complete in this genome
- CAM (Crassulacean acid metabolism), dark (M00168)
- Reductive pentose phosphate cycle (Calvin cycle) (M00165)

## Related pathways
- Glycolysis / Gluconeogenesis; Phenylalanine, tyrosine and tryptophan biosynthesis; Glyoxylate and dicarboxylate metabolism; Other carbon fixation pathways
